Glycolysis/gluconeogenesis in Streptococcus agalactiae CCUG 91
Subsystem of AGORA2 Streptococcus agalactiae CCUG 91, a genome-scale metabolic model of Streptococcus agalactiae CCUG 91, version 2.01. It holds 32 reactions and 46 genes.

- H2O + Salicin 6-phosphate -> 2-(Hydroxymethyl)phenol + D-Glucose 6-phosphate in the cytosol. 6-phospho-beta-glucosidase (EC 3.2.1.86), encoded by WP_000989485.1 or WP_000215675.1 or SAG0049_RS119460 or SAG0049_RS115340.
- D-Glucose 6-phosphate <-> beta-D-glucose 6-phosphate in the cytosol. alpha-D-Glucose 6-phosphate ketol-isomerase (EC 5.3.1.9), encoded by SAG0049_RS121410 or QOR44_RS02235.
- beta-D-glucose 6-phosphate <-> D-Fructose 6-phosphate in the cytosol. beta-D-Glucose 6-phosphate ketol-isomerase (EC 5.3.1.9), encoded by SAG0049_RS121410 or QOR44_RS02235.
- ATP + D-Fructose 6-phosphate -> ADP + D-Fructose 1,6-bisphosphate + H+ in the cytosol. Phosphofructokinase (EC 2.7.1.11), encoded by 1105252.3.620_22.peg.
- D-Fructose 1,6-bisphosphate <-> Dihydroxyacetone phosphate + Glyceraldehyde 3-phosphate in the cytosol. Fructose-Bisphosphate Aldolase (EC 4.1.2.13), encoded by 1105252.3.2125_5.peg.
- Dihydroxyacetone phosphate <-> Glyceraldehyde 3-phosphate in the cytosol. Triose-Phosphate Isomerase (EC 5.3.1.1), encoded by 1105252.3.468_45.peg.
- Glyceraldehyde 3-phosphate + H2O + NADP+ -> 3-Phospho-D-glycerate + 2 H+ + NADPH in the cytosol. glyceraldehyde-3-phosphate dehydrogenase (NADP+) irreversible, encoded by SAG0049_RS119310.
- 3-Phospho-D-glycerate + ATP <-> 3-Phospho-D-glyceroyl phosphate + ADP in the cytosol. Phosphoglycerate Kinase (EC 2.7.2.3), encoded by 1105252.3.1958_30.peg.
- Glyceraldehyde 3-phosphate + NAD+ + phosphate <-> 3-Phospho-D-glyceroyl phosphate + H+ + NADH in the cytosol. Glyceraldehyde-3-Phosphate Dehydrogenase (EC 1.2.1.12, 1.2.1.59), no gene assigned.
- Glyceraldehyde 3-phosphate + NADP+ + phosphate <-> 3-Phospho-D-glyceroyl phosphate + H+ + NADPH in the cytosol. D-Glyceraldehyde-3-phosphate:NADP+ oxidoreductase(phosphorylating) (EC 1.2.1.13, 1.2.1.59), encoded by 1105252.3.527_12.peg.
- D-Glycerate 2-phosphate <-> 3-Phospho-D-glycerate in the cytosol. Phosphoglycerate Mutase (EC 5.4.2.1, 5.4.2.11, 5.4.2.12), encoded by 1105252.3.469_33.peg.
- D-Fructose 1,6-bisphosphate + H2O -> D-Fructose 6-phosphate + phosphate in the cytosol. Fructose-Bisphosphatase (EC 3.1.3.11), encoded by 1105252.3.1176_9.peg.
- D-Glucose 6-phosphate <-> D-Fructose 6-phosphate in the cytosol. Glucose-6-Phosphate Isomerase (EC 5.3.1.9), encoded by 1105252.3.85_27.peg.
- D-Glucose 1-phosphate <-> D-Glucose 6-phosphate in the cytosol. Phosphoglucomutase (EC 5.4.2.2, 5.4.2.5, 5.4.2.8), encoded by WP_000222543.1 or SAG0049_RS115170 or WP_001106846.1.
- H2O + Salicin 6-phosphate -> 2-(Hydroxymethyl)phenol + beta-D-glucose 6-phosphate in the cytosol. Salicin 6 phosphate glucohydrolase (EC 3.2.1.86), encoded by (SAG0049_RS115340 or SAG0049_RS119460 or WP_000215675.1 or WP_000989485.1) or (SAG0049_RS119460 or WP_000989485.1 or WP_000215675.1 or SAG0049_RS115340).
- Arbutin 6-phosphate + H2O -> D-Glucose 6-phosphate + Hydroquinone in the cytosol. Arbutin 6-phosphate glucohydrolase (EC 3.2.1.86), encoded by SAG0049_RS115340 or SAG0049_RS119460 or WP_000989485.1 or WP_000215675.1.
- Arbutin 6-phosphate + H2O -> beta-D-glucose 6-phosphate + Hydroquinone in the cytosol. Arbutin 6-phosphate glucohydrolase (EC 3.2.1.86), encoded by (SAG0049_RS115340 or SAG0049_RS119460 or WP_000989485.1 or WP_000215675.1) or (SAG0049_RS115340 or SAG0049_RS119460 or WP_000215675.1 or WP_000989485.1).
- Acetate + ATP + CoA -> Acetyl-CoA + AMP + Diphosphate in the cytosol. Acetyl Coenzyme A Synthetase (EC 6.2.1.1), no gene assigned.
- S-Acetyldihydrolipoamide + CoA <-> Acetyl-CoA + dihydrolipoamide in the cytosol. pyruvate dehydrogenase (dihydrolipoamide) reversible (EC 2.3.1.12), encoded by SAG0049_RS119035.
- dihydrolipoamide + NAD+ -> H+ + lipoamide + NADH in the cytosol. pyruvate dehydrogenase (dihydrolipoamide dehydrogenase) (EC 1.8.1.4), encoded by SAG0049_RS119030 or SAG0049_RS111560.
- Ethanol + NAD+ <-> Acetaldehyde + H+ + NADH in the cytosol. alcohol dehydrogenase (ethanol) (EC 1.1.1.1, 1.1.1.71), encoded by (SAG0049_RS113755 or SAG0049_RS113750 or QOR44_RS07990 or SAG0049_RS118505) or (SAG0049_RS113755 or SAG0049_RS118505 or QOR44_RS07990 or SAG0049_RS113750).
- 6-Phospho-beta-D-glucosyl-(1,4)-D-glucose + H2O -> D-Glucose 6-phosphate + D-glucose in the cytosol. 6-phospho-beta-glucosidase (EC 3.2.1.86), encoded by (SAG0049_RS115340 or SAG0049_RS119460 or WP_000989485.1 or WP_000215675.1) or (SAG0049_RS115340 or SAG0049_RS119460 or WP_000989485.1 or WP_000215675.1).
- beta D-glucose <-> D-glucose in the cytosol. aldose 1-epimerase (glucose), reversible (EC 5.1.3.3), encoded by SAG0049_RS115790 or QOR44_RS02455.
- ATP + D-glucose -> ADP + D-Glucose 6-phosphate + H+ in the cytosol. Hexokinase (D-Glucose:ATP) (EC 2.7.1.1, 2.7.1.2), encoded by QOR44_RS02610 or SAG0049_RS115935.
- D-Glycerate 2-phosphate <-> H2O + Phosphoenolpyruvate in the cytosol. Enolase (EC 4.2.1.11), encoded by 1105252.3.43_3.peg.
- ADP + H+ + Phosphoenolpyruvate -> ATP + Pyruvate in the cytosol. Pyruvate Kinase (EC 2.7.1.40), encoded by 1105252.3.621_36.peg.
- L-lactate + NAD+ <-> H+ + NADH + Pyruvate in the cytosol. L-Lactate Dehydrogenase (EC 1.1.1.27), encoded by (QOR44_RS04470 or WP_000197060.1 or SAG0049_RS118790 or SAG0049_RS111635) or (SAG0049_RS111635 or SAG0049_RS118790 or WP_000197060.1 or QOR44_RS04470).
- ATP + phosphate + Pyruvate -> AMP + H+ + Phosphoenolpyruvate + Diphosphate in the cytosol. Pyruvate,phosphate dikinase. (EC 2.7.9.1), encoded by WP_000448266.1 or SAG0049_RS112895.
- ATP + D-Fructose 1-phosphate -> ADP + D-Fructose 1,6-bisphosphate + H+ in the cytosol. fructose-1-phosphate kinase (EC 2.7.1.56), encoded by (SAG0049_RS117115 or WP_000604238.1) and (SAG0049_RS117955 or WP_000640758.1).
- ATP + D-Glucose 1-phosphate + H+ -> ADP alpha-D-glucoside(2-) + Diphosphate in the cytosol. glucose-1-phosphate adenylyltransferase (EC 2.7.7.27), encoded by SAG0049_RS119160 and (SAG0049_RS119165 or WP_000787291.1).
- ATP + beta D-glucose -> ADP + beta-D-glucose 6-phosphate + H+ in the cytosol. ATPD-glucose 6-phosphotransferase (EC 2.7.1.1), encoded by QOR44_RS02610 or SAG0049_RS115935.
- ATP + D-Tagatose 6-phosphate -> ADP + H+ + D-Tagatose 1,6-biphosphate in the cytosol. Phosphofructokinase (EC 2.7.1.11), encoded by ((WP_000604238.1 or SAG0049_RS117115) and (SAG0049_RS117955 or WP_000640758.1)) or SAG0049_RS118875 or SAG0049_RS116865.